One subsystem of Path2Models BMID000000140795, a genome-scale metabolic model of Pseudomonas mendocina (strain ymp): 1 reaction.
The model assigns no subsystems; reactions are grouped by the KEGG pathway of their KEGG reaction, so a group may be only a fragment of its pathway. Arrows are two-way because the pipeline did not curate directions.

- glycocholate + H2O <=> glycine + cholate in the intracellular. Glycocholate amidohydrolase (EC 3.5.1.24), no gene assigned.

Subsystem: Primary bile acid biosynthesis